Pyruvate metabolism in Streptococcus salivarius NCTC 8618
Subsystem of EMBL GEMs Streptococcus salivarius NCTC 8618, a genome-scale metabolic model of Streptococcus salivarius NCTC 8618. It holds 9 reactions and 6 genes.
The model file names no subsystems; reactions are grouped by the subsystem or pathway that their identifiers have in BiGG, VMH, KEGG or MetaCyc, so a group may be only a fragment of its pathway.

1. Acetate kinase (ACKr), EC 2.7.2.15
   Acetate + ATP <-> Acetyl phosphate + ADP  (cytosol)
   Genes: WP_002885831.1

2. Phosphotransacetylase (PTAr), EC 2.3.1.8
   Acetyl-CoA + Phosphate <-> Acetyl phosphate + CoA  (cytosol)
   Genes: WP_038676516.1

3. D-Lactaldehyde NAD+ oxidoreductase (glutathione-formylating) (LALDO)
   Reduced glutathione + D-Lactaldehyde + NAD+ <-> H+ + (R)-S-Lactoylglutathione + NADH  (cytosol)

4. D-lactate dehydrogenase (LDH_D), EC 1.1.1.28
   D-Lactate + NAD+ <-> H+ + NADH + Pyruvate  (cytosol)

5. Pyruvate formate lyase (PFL), EC 2.3.1.54
   CoA + Pyruvate -> Acetyl-CoA + Formate  (cytosol)
   Genes: WP_002891716.1 or (WP_002884535.1 and WP_002891716.1)

6. Acetaldehyde dehydrogenase (acetylating) (ACALD), EC 1.2.1.10
   Acetaldehyde + CoA + NAD+ <-> Acetyl-CoA + H+ + NADH  (cytosol)
   Genes: WP_038676873.1

7. Succinyl-CoA:acetate CoA transferase (SUCOAACTr), EC 2.8.3.18
   Acetate + Succinyl-CoA <-> Acetyl-CoA + Succinate  (cytosol)

8. Alcohol dehydrogenase  reverse rxn  acetaldehyde   ethanol (ALCD2ir), EC 1.1.1.71
   Acetaldehyde + H+ + NADH -> Ethanol + NAD+  (cytosol)
   Genes: WP_037611373.1

9. Alcohol dehydrogenase (ethanol) (ALCD2x), EC 1.1.1.71
   Ethanol + NAD+ <-> Acetaldehyde + H+ + NADH  (cytosol)
   Genes: WP_037611373.1

Genes: WP_038676873.1, WP_002885831.1, WP_037611373.1, WP_002891716.1, WP_002884535.1, WP_038676516.1